Cardiolipin Biosynthesis CL(15:0/18:2(9Z,11Z)/i-22:0/i-22:0) (SMP0662538)

Organism: Rattus norvegicus
Category: Metabolite Pathway / Metabolic
Propagated by homology from SMP0222022

Description:
Cardiolipin (CL) is an important component of the inner mitochondrial membrane where it constitutes about 20% of the total lipid composition. It is essential for the optimal function of numerous enzymes that are involved in mitochondrial energy metabolism (Wikipedia). Cardiolipin biosynthesis occurs mainly in the mitochondria, but there also exists an alternative synthesis route for CDP-diacylglycerol that takes place in the endoplasmic reticulum. This second route may supplement this pathway. All membrane-localized enzymes are coloured dark green in the image. First, dihydroxyacetone phosphate (or glycerone phosphate) from glycolysis is used by the cytosolic enzyme glycerol-3-phosphate dehydrogenase [NAD(+)] to synthesize sn-glycerol 3-phosphate. Second, the mitochondrial outer membrane enzyme glycerol-3-phosphate acyltransferase esterifies an acyl-group to the sn-1 position of sn-glycerol 3-phosphate to form 1-acyl-sn-glycerol 3-phosphate (lysophosphatidic acid or LPA). Third, the enzyme 1-acyl-sn-glycerol-3-phosphate acyltransferase converts LPA into phosphatidic acid (PA or 1,2-diacyl-sn-glycerol 3-phosphate) by esterifying an acyl-group to the sn-2 position of the glycerol backbone. PA is then transferred to the inner mitochondrial membrane to continue cardiolipin synthesis. Fourth, magnesium-dependent phosphatidate cytidylyltransferase catalyzes the conversion of PA into CDP-diacylglycerol. Fifth, CDP-diacylglycerol--glycerol-3-phosphate 3-phosphatidyltransferase synthesizes phosphatidylglycerophosphate (PGP). Sixth, phosphatidylglycerophosphatase and protein-tyrosine phosphatase dephosphorylates PGP to form phosphatidylglycerol (PG). Last, cardiolipin synthase catalyzes the synthesis of cardiolipin by transferring a phosphatidyl group from a second CDP-diacylglycerol to PG. It requires a divalent metal cation cofactor.

References:
PMID 15057822, PMID 22673903, PMID 15489334, PMID 15632090